One subsystem of m9-EX_fru_e10.0Context_Model (extrevaro/e-merlin), a genome-scale metabolic model of Escherichia coli str. K-12 substr. MG1655: 3 reactions and 2 genes.
The model file names no subsystems; reactions are grouped by the subsystem or pathway that their identifiers have in BiGG, VMH, KEGG or MetaCyc, so a group may be only a fragment of its pathway.

reaction | equation | compartment | EC | gene rule | PMID
E. coli biomass objective function (iJO1366) - WT - with 53.95 GAM estimate | 0.000223 10-Formyltetrahydrofolate [cytosol] + 0.000223 2-Demethylmenaquinol 8 [cytosol] + 2.5e-05 [2Fe-2S] iron-sulfur cluster [cytosol] + 0.000248 [4Fe-4S] iron-sulfur cluster [cytosol] + 0.000223 5-Methyltetrahydrofolate [cytosol] + 0.000279 Acetyl-CoA [cytosol] + 0.000223 Adenosylcobalamin [cytosol] + 0.499149 L-Alanine [cytosol] + 0.000223 S-Adenosyl-L-methionine [cytosol] + 0.28742 L-Arginine [cytosol] + 0.234232 L-Asparagine [cytosol] + 0.234232 L-Aspartate [cytosol] + 54.12 ATP C10H12N5O13P3 [cytosol] + 0.000116 Bis-molybdopterin guanine dinucleotide [cytosol] + 2e-06 Biotin [cytosol] + 0.004952 Calcium [cytosol] + 0.000223 Chorismate [cytosol] + 0.004952 Chloride [cytosol] + 0.002944 Cardiolipin (tetrahexadecanoyl, n-C16:0) [periplasm] + 0.00229 Cardiolipin (tetrahexadec-9-enoyl, n-C16:1) [periplasm] + 0.00118 Cardiolipin (tetraoctadec-11-enoyl, n-C18:1) [periplasm] + 0.000168 CoA [cytosol] + 2.4e-05 Co2+ [cytosol] + 0.008151 Core oligosaccharide lipid A [extracellular space] + 0.129799 CTP C9H12N3O14P3 [cytosol] + 0.000674 Copper [cytosol] + 0.088988 L-Cysteine [cytosol] + 0.024805 DATP C10H12N5O12P3 [cytosol] + 0.025612 DCTP C9H12N3O13P3 [cytosol] + 0.025612 DGTP C10H12N5O13P3 [cytosol] + 0.024805 DTTP C10H13N2O14P3 [cytosol] + 0.000223 Enterochelin [cytosol] + 0.000223 FAD [cytosol] + 0.006388 Fe2+ [cytosol] + 0.007428 Iron (Fe3+) [cytosol] + 0.255712 L-Glutamine [cytosol] + 0.255712 L-Glutamate [cytosol] + 0.595297 Glycine [cytosol] + 0.154187 Glycogen C6H10O5 [cytosol] + 0.000223 Reduced glutathione [cytosol] + 0.209121 GTP C10H12N5O14P3 [cytosol] + 48.7529 H2O [cytosol] + 0.000223 Heme O C49H56FeN4O5 [cytosol] + 0.092056 L-Histidine [cytosol] + 0.282306 L-Isoleucine [cytosol] + 0.18569 Potassium [cytosol] + 0.437778 L-Leucine [cytosol] + 3e-06 Lipoate (protein bound) [cytosol] + 0.333448 L-Lysine [cytosol] + 3.1e-05 Malonyl CoA C24H33N7O19P3S [cytosol] + 0.149336 L-Methionine [cytosol] + 0.008253 Magnesium [cytosol] + 0.000223 5,10-Methylenetetrahydrofolate [cytosol] + 0.000658 Manganese [cytosol] + 7e-06 Molybdate [cytosol] + 7e-06 Molybdopterin cytosine dinucleotide [cytosol] + 7e-06 Molybdopterin guanine dinucleotide [cytosol] + 0.000223 Menaquinol 8 [cytosol] + 0.001345 Two linked disacharide tripeptide murein units (uncrosslinked, middle of chain) [periplasm] + 0.000605 Two disacharide linked murein units, tripeptide crosslinked tetrapeptide (A2pm->D-ala) (middle of chain) [periplasm] + 0.005381 Two linked disacharide tetrapeptide murein units (uncrosslinked, middle of chain) [periplasm] + 0.005448 Two disacharide linked murein units, tetrapeptide corsslinked tetrapeptide (A2pm->D-ala) (middle of chain) [periplasm] + 0.000673 Three disacharide linked murein units (tetrapeptide crosslinked tetrapeptide (A2pm->D-ala) & tetrapeptide corsslinked tetrapeptide (A2pm->D-ala)) (middle of chain) [periplasm] + 0.001787 NAD+ [cytosol] + 4.5e-05 NADH [cytosol] + 0.000112 NADP+ [cytosol] + 0.000335 NADPH [cytosol] + 0.012379 Ammonium [cytosol] + 0.000307 Nickel [cytosol] + 0.012366 Phosphatidylethanolamine (dihexadecanoyl, n-C16:0) [cytosol] + 0.031798 Phosphatidylethanolamine (dihexadecanoyl, n-C16:0) [periplasm] + 0.009618 Phosphatidylethanolamine (dihexadec-9enoyl, n-C16:1) [cytosol] + 0.024732 Phosphatidylethanolamine (dihexadec-9enoyl, n-C16:1) [periplasm] + 0.004957 Phosphatidylethanolamine (dioctadec-11-enoyl, n-C18:1) [cytosol] + 0.012747 Phosphatidylethanolamine (dioctadec-11-enoyl, n-C18:1) [periplasm] + 0.005707 Phosphatidylglycerol (dihexadecanoyl, n-C16:0) [cytosol] + 0.004892 Phosphatidylglycerol (dihexadecanoyl, n-C16:0) [periplasm] + 0.004439 Phosphatidylglycerol (dihexadec-9-enoyl, n-C16:1) [cytosol] + 0.003805 Phosphatidylglycerol (dihexadec-9-enoyl, n-C16:1) [periplasm] + 0.002288 Phosphatidylglycerol (dioctadec-11-enoyl, n-C18:1) [cytosol] + 0.001961 Phosphatidylglycerol (dioctadec-11-enoyl, n-C18:1) [periplasm] + 0.180021 L-Phenylalanine [cytosol] + 0.000223 Protoheme C34H30FeN4O4 [cytosol] + 0.214798 L-Proline [cytosol] + 0.03327 Putrescine [cytosol] + 0.000223 Pyridoxal 5'-phosphate [cytosol] + 0.000223 Ubiquinol-8 [cytosol] + 0.000223 Riboflavin C17H20N4O6 [cytosol] + 0.209684 L-Serine [cytosol] + 0.000223 Siroheme C42H36FeN4O16 [cytosol] + 0.004126 Sulfate [cytosol] + 0.006744 Spermidine [cytosol] + 9.8e-05 Succinyl-CoA [cytosol] + 0.000223 5,6,7,8-Tetrahydrofolate [cytosol] + 0.000223 Thiamine diphosphate [cytosol] + 0.246506 L-Threonine [cytosol] + 0.055234 L-Tryptophan [cytosol] + 0.133993 L-Tyrosine [cytosol] + 5.5e-05 Undecaprenyl diphosphate [cytosol] + 0.140101 UTP C9H11N2O15P3 [cytosol] + 0.411184 L-Valine [cytosol] + 0.000324 Zinc [cytosol] => 53.95 ADP C10H12N5O10P2 [cytosol] + 53.95 H+ [cytosol] + 53.9459 Phosphate [cytosol] + 0.749831 Diphosphate [cytosol] | several | - | - | -
ATP maintenance requirement | ATP C10H12N5O13P3 + H2O => ADP C10H12N5O10P2 + H+ + Phosphate | cytosol | 3.6.1.15, 3.6.1.3, 3.6.1.5 | - | -
Nucleoside-triphosphatase (ATP) | ATP C10H12N5O13P3 + H2O => ADP C10H12N5O10P2 + H+ + Phosphate | cytosol | 3.6.1.15, 3.6.1.3, 3.6.1.5 | hscC or rsgA | -

Subsystem: Biomass and maintenance functions